One subsystem of Path2Models BMID000000142257, a genome-scale metabolic model of Alteromonas macleodii AltDE1: 1 reaction and 1 gene.
The model assigns no subsystems; reactions are grouped by the KEGG pathway of their KEGG reaction, so a group may be only a fragment of its pathway. Arrows are two-way because the pipeline did not curate directions.

- H2O + 2-Hydroxy-2,4-pentadienoate <=> 4-hydroxy-2-oxopentanoate in the intracellular. R02601 (EC 4.2.1.-, 4.2.1.80), encoded by amad1_16620. KEGG R02601.

Subsystem: Dioxin degradation